One subsystem of Prevotella_copri (ChildrenGutMicrobialGEMs), a genome-scale metabolic model of an organism that the file does not name: 4 reactions.

1. Acetyl-CoA:formate C-acetyltransferase, EC 2.3.1.54
   Formate + Acetyl-CoA ⇌ CoA + Pyruvate  (cyrosol)

2. ATP:pyruvate,orthophosphate phosphotransferase, EC 2.7.9.1
   H+ + ATP + Phosphate + Pyruvate ⇌ PPi + Phosphoenolpyruvate + AMP  (cyrosol)

3. (S)-Malate:NADP+ oxidoreductase(oxaloacetate-decarboxylating), EC 1.1.1.38
   NADP + L-Malate → CO2 + NADPH + Pyruvate  (cyrosol)

4. Oxaloacetate carboxy-lyase, EC 1.1.1.38
   H+ + Oxaloacetate → CO2 + Pyruvate  (cyrosol)

Subsystem: Pyruvate metabolism